One subsystem of The Consensus Genome-Scale Metabolic Model of Yeast (hongzhonglu/digital_cell_course), a genome-scale metabolic model of Saccharomyces cerevisiae S288C: 7 reactions and 3 genes.

1. 4-hydroxy-L-threonine synthase, EC 4.2.3.1
   4-(phosphonooxy)-L-threonine + H2O → 4-hydroxy-L-threonine + phosphate  (cytoplasm)
   Genes: THR4 [YCR053W]
   Evidence: PMID 8082795
   KEGG R05086; MetaNetX MNXR95024

2. pyridoxamine 5'-phosphate oxidase, EC 1.4.3.5
   H2O + oxygen + pyridoxamine 5'-phosphate → ammonium + hydrogen peroxide + pyridoxal 5'-phosphate  (cytoplasm)
   Genes: PDX3 [YBR035C]
   KEGG R00277; MetaNetX MNXR103355

3. pyridoxine 5'-phosphate oxidase, EC 1.4.3.5
   oxygen + pyridoxine 5'-phosphate → hydrogen peroxide + pyridoxal 5'-phosphate  (cytoplasm)
   Genes: PDX3 [YBR035C]
   KEGG R00278; MetaNetX MNXR102438
   Note: rxnDirection curated (PR #227)

4. pyridoxine oxidase, EC 1.4.3.5
   oxygen + pyridoxine → hydrogen peroxide + pyridoxal  (cytoplasm)
   Genes: PDX3 [YBR035C]
   KEGG R01711; MetaNetX MNXR103363

5. pyridoxal oxidase, EC 1.4.3.5
   ammonium + 2 H2O + 0.5 oxygen + pyridoxal → 2 hydrogen peroxide + pyridoxamine  (cytoplasm)
   Genes: PDX3 [YBR035C]
   MetaNetX MNXR103365

6. Pyridoxine:NADP+ 4-oxidoreductase, EC 1.1.1.65
   NADP(+) + pyridoxine ⇌ H+ + NADPH + pyridoxal  (cytoplasm)
   Genes: YPR127W
   KEGG R01708; MetaNetX MNXR103366
   Note: added after new annotation (PR #142)

7. pyridoxamine phosphatase
   H2O + pyridoxamine 5'-phosphate → phosphate + pyridoxamine  (cytoplasm)
   KEGG R02494; MetaNetX MNXR100763

Genes: THR4, PDX3, YPR127W

Subsystem: Vitamin b6 metabolism